SRR9275512.asm1 (Gibbons-Lab/2021_microbiome_course_data): Cofactor and Prosthetic Group Metabolism
Organism: an organism or community that the file does not name
18 reactions and 15 genes.
The model file names no subsystems; reactions are grouped by the subsystem or pathway that their identifiers have in BiGG, VMH, KEGG or MetaCyc, so a group may be only a fragment of its pathway.

reaction | equation | compartment | EC | gene rule | PMID
Alkaline phosphatase (Dihydroneopterin) | 2-Amino-4-hydroxy-6-(erythro-1,2,3-trihydroxypropyl)dihydropteridine triphosphate + 3 H2O → Dihydroneopterin + 2 H+ + 3 Phosphate | cytosol | - | k141_38_39 | -
4-(cytidine 5'-diphospho)-2-C-methyl-D-erythritol kinase | 4-(cytidine 5'-diphospho)-2-C-methyl-D-erythritol + ATP → 2-phospho-4-(cytidine 5'-diphospho)-2-C-methyl-D-erythritol + ADP + H+ | cytosol | - | k141_0_6 | -
Dephospho-CoA kinase | ATP + Dephospho-CoA → ADP + CoA + H+ | cytosol | - | k141_43_60 | -
GTP cyclohydrolase II | GTP + 3 H2O → 2 5 Diamino 6 hydroxy 4 5 phosphoribosylamino pyrimidine + Formate + 2 H+ + Diphosphate | cytosol | - | - | -
ATP:GTP 3'-diphosphotransferase | ATP + GTP → AMP + Guanosine 3'-diphosphate 5'-triphosphate + H+ | cytosol | 2.7.6.5 | k141_26_181 or k141_26_209 | -
Hydroxymethylpyrimidine kinase (ATP) | 4-Amino-5-hydroxymethyl-2-methylpyrimidine + ATP → 4-Amino-2-methyl-5-phosphomethylpyrimidine + ADP + H+ | cytosol | - | k141_26_45 | -
Lipoate-ATP adenylate transferase | ATP + H+ + Lipoate → Lipoyl-AMP + Diphosphate | cytosol | - | k141_12_25 | -
NAD kinase | ATP + NAD+ → ADP + NADP+ + H+ | cytosol | - | k141_39_185 | -
Phosphopantothenate-cysteine ligase | D-4'-Phosphopantothenate + CTP + L-Cysteine → N-((R)-4-Phosphopantothenoyl)-L-cysteine + CMP + Diphosphate + H+ | cytosol | - | k141_31_48 | -
Riboflavin kinase | ATP + Riboflavin C17H20N4O6 → ADP + FMN C17H19N4O9P + H+ | cytosol | - | k141_31_173 | -
FMN adenylyltransferase | ATP + FMN C17H19N4O9P + H+ → FAD + Diphosphate | cytosol | - | k141_31_173 | -
Riboflavin synthase | 4-(1-D-Ribitylamino)-5-aminouracil + 3,4-dihydroxy-2-butanone 4-phosphate → 6,7-Dimethyl-8-(1-D-ribityl)lumazine + 2 H2O + Phosphate | cytosol | - | - | -
Staphyloferrin A Mediated Iron Acquisition | Fe2+ + Staphyloferrin A ⇌ Iron bound extracellular staphyloferrin A | extracellular space | - | k141_26_172 | -
Staphyloferrin B Mediated Iron Acquisition | Fe2+ + Staphyloferrin B ⇌ Iron bound extracellular staphyloferrin B | extracellular space | - | k141_26_172 | -
Hydrogen peroxide reductase (thioredoxin) | Hydrogen peroxide + Reduced thioredoxin → 2 H2O + Oxidized thioredoxin | cytosol | 1.11.1.15, 1.11.1.16 | k141_12_13 or k141_39_176 | -
Glycine-cleavage complex | GcvH N6-(lipoyl)lysine + Glycine + H+ → CO2 + S-Aminomethyldihydrolipoylprotein (gcvH) | cytosol | - | k141_12_18 | -
Glycine cleavage complex | S-Aminomethyldihydrolipoylprotein (gcvH) + 5,6,7,8-Tetrahydrofolate → Dihydrolipolprotein (gcvH) + 5,10-Methylenetetrahydrofolate + Ammonium | cytosol | - | k141_12_18 | -
Glycine-cleavage complex | Dihydrolipolprotein (gcvH) + NAD+ ⇌ GcvH N6-(lipoyl)lysine + H+ + NADH | cytosol | - | k141_12_18 and k141_39_220 | -

Genes: k141_38_39, k141_0_6, k141_43_60, k141_31_173, k141_12_18, k141_39_220, k141_26_181, k141_26_209, k141_26_45, k141_12_25, k141_39_185, k141_31_48, k141_26_172, k141_12_13, k141_39_176